Metabolic pathways - Paenibacillus lutimineralis (part 7 of 7)
KEGG pathway plut01100
Organism: Paenibacillus lutimineralis (Prokaryotes > Bacteria > Bacilli > Paenibacillus)
The steps and any description are KEGG's general ones. This genome's genes are matched to them by orthology.

Further reactions:
Lactosylceramide sulfate <=> Gangliotriaosylceramide-II3 sulfate. Gangliotriaosylceramide-II3 sulfate + H2O <=> Lactosylceramide sulfate + N-Acetyl-D-galactosamine (R12963, EC 3.2.1.52). Catalysed by hexosaminidase: EI981_02605, EI981_18290.
Glutathione disulfide <=> Glutathione. Hydrogen peroxide + 2 Glutathione <=> Glutathione disulfide + 2 H2O (R00274, EC 1.11.1.9). Catalysed by glutathione peroxidase: EI981_23315.
L-Fucose <=> L-Fuculose (R03163, EC 5.3.1.25, 5.3.1.3). Catalysed by L-fucose/D-arabinose isomerase: EI981_07160, EI981_11130.
L-Fuculose 1-phosphate <=> Glycerone phosphate. L-Fuculose 1-phosphate <=> Glycerone phosphate + (S)-Lactaldehyde (R02262, EC 4.1.2.17). Catalysed by L-fuculose-phosphate aldolase: EI981_07165, EI981_26530.
4-Hydroxy-2-oxoglutarate <=> Glyoxylate. 4-Hydroxy-2-oxoglutarate <=> Pyruvate + Glyoxylate (R00470, EC 4.1.3.42). Catalysed by 2-dehydro-3-deoxyphosphogluconate aldolase / (4S)-4-hydroxy-2-oxoglutarate aldolase: eda, EI981_18745.
L-Asparagine <=> L-Aspartate. L-Asparagine + H2O <=> L-Aspartate + Ammonia (R00485, EC 3.5.1.1). Catalysed by L-asparaginase: EI981_16545.
Nitrile <=> Ammonia. Nitrile + 2 H2O <=> Carboxylate + Ammonia (R00540, EC 3.5.5.1). Catalysed by nitrilase: EI981_18700.
L-Asparagine <=> L-Aspartate. ATP + L-Aspartate + L-Glutamine + H2O <=> AMP + Diphosphate + L-Asparagine + L-Glutamate (R00578, EC 6.3.5.4). Catalysed by asparagine synthase (glutamine-hydrolysing): asnB (EI981_23355).
ITP <=> IMP. ITP + H2O <=> IMP + Diphosphate (R00720, EC 3.6.1.66). Catalysed by XTP/dITP diphosphohydrolase: EI981_23365.
ITP <=> IDP. ATP + IDP <=> ADP + ITP (R00722, EC 2.7.4.6). Catalysed by nucleoside-diphosphate kinase: EI981_10345.
Ethanol <=> Acetaldehyde. Ethanol + NAD+ <=> Acetaldehyde + NADH + H+ (R00754, EC 1.1.1.1). Catalysed by acetaldehyde dehydrogenase / alcohol dehydrogenase: EI981_09650.
D-Sorbitol <=> D-Fructose. D-Sorbitol + NAD+ <=> D-Fructose + NADH + H+ (R00875, EC 1.1.1.14). Catalysed by L-iditol 2-dehydrogenase: EI981_04295.
D-Ribose <=> D-Ribose 5-phosphate. ATP + D-Ribose <=> ADP + D-Ribose 5-phosphate (R01051, EC 2.7.1.15). Catalysed by ribokinase: rbsK (EI981_04890).
ADP-ribose <=> D-Ribose 5-phosphate. ADP-ribose + H2O <=> AMP + D-Ribose 5-phosphate (R01054, EC 3.6.1.13, 3.6.1.-). Catalysed by ADP-ribose diphosphatase: EI981_10010.
Butanal <=> Butanoyl-CoA. Butanal + CoA + NAD+ <=> Butanoyl-CoA + NADH + H+ (R01172, EC 1.2.1.10). Catalysed by acetaldehyde dehydrogenase / alcohol dehydrogenase: EI981_09650.
O-Acetyl-L-homoserine <=> L-Homocysteine. O-Acetyl-L-homoserine + Hydrogen sulfide <=> L-Homocysteine + Acetate (R01287, EC 2.5.1.49). Catalysed by O-acetylhomoserine (thiol)-lyase: EI981_24485.
2-Oxosuccinamate <=> Oxaloacetate. 2-Oxosuccinamate + H2O <=> Oxaloacetate + Ammonia (R00348, EC 3.5.1.3). Catalysed by omega-amidase: EI981_10690.
5-Methylcytosine <=> Thymine. 5-Methylcytosine + H2O <=> Thymine + Ammonia (R01411, EC 3.5.4.1). Catalysed by cytosine/creatinine deaminase: EI981_00640, EI981_21100.
1,4-beta-D-Xylan <=> D-Xylose. D-Xylose + 1,4-beta-D-Xylan <=> 1,4-beta-D-Xylan + H2O (R01433, EC 3.2.1.37). Catalysed by xylan 1,4-beta-xylosidase: EI981_00875, EI981_01745, EI981_04290, EI981_07520; xylan 1,4-beta-xylosidase: EI981_05855.
D-Xylose <=> D-Xylulose (R01432, EC 5.3.1.5). Catalysed by xylose isomerase: xylA.
Cob(I)alamin <=> Cobamide coenzyme. ATP + Cob(I)alamin <=> Triphosphate + Cobamide coenzyme (R01492, EC 2.5.1.17). Catalysed by cob(I)alamin adenosyltransferase: EI981_20985.
Deoxycytidine <=> dCMP. dCMP + H2O <=> Deoxycytidine + Orthophosphate (R01664, EC 3.1.3.5, 3.1.3.89). Catalysed by 5'-nucleotidase: EI981_20700; 5'-deoxynucleotidase: EI981_19905.
(R)-S-Lactoylglutathione <=> (R)-Lactate. (R)-S-Lactoylglutathione + H2O <=> Glutathione + (R)-Lactate (R01736, EC 3.1.2.6). Catalysed by hydroxyacylglutathione hydrolase: EI981_24330.
2-Keto-D-gluconic acid <=> D-Gluconic acid. D-Gluconic acid + NADP+ <=> 2-Keto-D-gluconic acid + NADPH + H+ (R01739, EC 1.1.1.215). Catalysed by glyoxylate/hydroxypyruvate/2-ketogluconate reductase: EI981_21435.
O-Acetyl-L-homoserine <=> L-Homoserine. Acetyl-CoA + L-Homoserine <=> CoA + O-Acetyl-L-homoserine (R01776, EC 2.3.1.31). Catalysed by homoserine O-acetyltransferase/O-succinyltransferase: EI981_14220, EI981_22225; homoserine O-succinyltransferase/O-acetyltransferase: metA.
O-Acetyl-L-homoserine <=> L-Homocysteine. O-Acetyl-L-homoserine + Thiosulfate + Thioredoxin + H+ <=> L-Homocysteine + Sulfite + Thioredoxin disulfide + Acetate (R02026). Catalysed by cystathionine gamma-synthase: EI981_15635, EI981_20945; O-acetylhomoserine (thiol)-lyase: EI981_24485.
Imidazole-4-acetaldehyde <=> Imidazole-4-acetate. Imidazole-4-acetaldehyde + NAD+ + H2O <=> Imidazole-4-acetate + NADH + H+ (R04065, EC 1.2.1.3). Catalysed by aldehyde dehydrogenase (NAD+): EI981_02340.
D-Mannitol 1-phosphate <=> D-Fructose 6-phosphate. D-Mannitol 1-phosphate + NAD+ <=> D-Fructose 6-phosphate + NADH + H+ (R00758, EC 1.1.1.17). Catalysed by mannitol-1-phosphate 5-dehydrogenase: EI981_12160.
(S)-Lactaldehyde <=> Methylglyoxal. (S)-Lactaldehyde + NADP+ <=> Methylglyoxal + NADPH + H+ (R02260, EC 1.1.1.283). Catalysed by methylglyoxal/glyoxal reductase: EI981_18835.
(S)-Lactaldehyde <=> Methylglyoxal. (S)-Lactaldehyde + NAD+ <=> Methylglyoxal + NADH + H+ (R10715, EC 1.1.1.6). Catalysed by glycerol dehydrogenase: EI981_10645, EI981_21130.
Nicotinamide-beta-riboside <=> Nicotinamide. Nicotinamide-beta-riboside + Orthophosphate <=> Nicotinamide + alpha-D-Ribose 1-phosphate (R02294, EC 2.4.2.1). Catalysed by purine-nucleoside phosphorylase: EI981_10040, EI981_10855; purine-nucleoside phosphorylase: deoD.
Nicotinamide-beta-riboside <=> Nicotinamide D-ribonucleotide. Nicotinamide D-ribonucleotide + H2O <=> Nicotinamide-beta-riboside + Orthophosphate (R02323, EC 3.1.3.5). Catalysed by 5'-nucleotidase: EI981_20700.
Nicotinamide D-ribonucleotide <=> NAD+. ATP + Nicotinamide D-ribonucleotide <=> Diphosphate + NAD+ (R00137, EC 2.7.7.18). Catalysed by nicotinate-nucleotide adenylyltransferase: EI981_07725, nadD.
L-Rhamnulose <=> L-Rhamnulose 1-phosphate. ATP + L-Rhamnulose <=> ADP + L-Rhamnulose 1-phosphate (R03014, EC 2.7.1.5). Catalysed by rhamnulokinase: EI981_07170.
L-Rhamnulose 1-phosphate <=> Glycerone phosphate. L-Rhamnulose 1-phosphate <=> Glycerone phosphate + (S)-Lactaldehyde (R02263, EC 4.1.2.19). Catalysed by rhamnulose-1-phosphate aldolase: rhaD.
Deoxycytidine <=> Deoxyuridine. Deoxycytidine + H2O <=> Deoxyuridine + Ammonia (R02485, EC 3.5.4.5). Catalysed by cytidine deaminase: EI981_05070.
Deoxyuridine <=> dUMP. ATP + Deoxyuridine <=> ADP + dUMP (R02099, EC 2.7.1.21). Catalysed by thymidine kinase: EI981_04135.
Deoxyuridine <=> dUMP. dUMP + H2O <=> Deoxyuridine + Orthophosphate (R02102, EC 3.1.3.5, 3.1.3.89). Catalysed by 5'-nucleotidase: EI981_20700; 5'-deoxynucleotidase: EI981_19905.
Deoxyuridine <=> Uracil. Deoxyuridine + Orthophosphate <=> Uracil + 2-Deoxy-D-ribose 1-phosphate (R02484, EC 2.4.2.2, 2.4.2.1). Catalysed by pyrimidine-nucleoside phosphorylase: EI981_05090; purine-nucleoside phosphorylase: EI981_10040, EI981_10855; purine-nucleoside phosphorylase: deoD.
(R)-S-Lactoylglutathione <=> Methylglyoxal. (R)-S-Lactoylglutathione <=> Glutathione + Methylglyoxal (R02530, EC 4.4.1.5). Catalysed by lactoylglutathione lyase: EI981_13080.
Mannitol <=> D-Mannitol 1-phosphate. Protein N(pi)-phospho-L-histidine + Mannitol <=> Protein histidine + D-Mannitol 1-phosphate (R02704, EC 2.7.1.197). Catalysed by mannitol PTS system EIIA component: EI981_12155; mannitol PTS system EIICBA or EIICB component: EI981_12145.
beta-D-Fructose 6-phosphate <=> alpha-D-Glucose 6-phosphate. alpha-D-Glucose 6-phosphate <=> beta-D-Fructose 6-phosphate (R02740, EC 5.3.1.9). Catalysed by glucose-6-phosphate isomerase: EI981_21680.
2-Deoxy-D-ribose 1-phosphate <=> 2-Deoxy-D-ribose 5-phosphate (R02749, EC 5.4.2.7). Catalysed by phosphopentomutase: deoB.
2-Deoxy-D-ribose 5-phosphate <=> D-Glyceraldehyde 3-phosphate. 2-Deoxy-D-ribose 5-phosphate <=> D-Glyceraldehyde 3-phosphate + Acetaldehyde (R01066, EC 4.1.2.4). Catalysed by deoxyribose-phosphate aldolase: deoC (EI981_05065).
2-Deoxy-D-ribose 5-phosphate <=> Deoxyribose. 2-Deoxy-D-ribose 5-phosphate + ADP <=> Deoxyribose + ATP (R02750, EC 2.7.1.15). Catalysed by ribokinase: rbsK.
3-Oxoacyl-[acyl-carrier protein] <=> (3R)-3-Hydroxyacyl-[acyl-carrier protein]. (3R)-3-Hydroxyacyl-[acyl-carrier protein] + NADP+ <=> 3-Oxoacyl-[acyl-carrier protein] + NADPH + H+ (R02767, EC 1.1.1.100). Catalysed by 3-oxoacyl-[acyl-carrier protein] reductase: EI981_04140, EI981_12610, EI981_13085, EI981_13750, EI981_17475, fabG, EI981_23250, EI981_23770, EI981_27190.
(3R)-3-Hydroxyacyl-[acyl-carrier protein] <=> trans-2,3-Dehydroacyl-[acyl-carrier protein]. (3R)-3-Hydroxyacyl-[acyl-carrier protein] <=> trans-2,3-Dehydroacyl-[acyl-carrier protein] + H2O (R10208, EC 4.2.1.59). Catalysed by 3-hydroxyacyl-[acyl-carrier-protein] dehydratase: EI981_20580, fabZ.
UDP-N-acetylmuramoyl-L-alanine <=> UDP-N-acetylmuramoyl-L-alanyl-D-glutamate. ATP + UDP-N-acetylmuramoyl-L-alanine + D-Glutamate <=> ADP + Orthophosphate + UDP-N-acetylmuramoyl-L-alanyl-D-glutamate (R02783, EC 6.3.2.9). Catalysed by UDP-N-acetylmuramoylalanine--D-glutamate ligase: EI981_08600.
UDP-N-acetylmuramoyl-L-alanyl-gamma-D-glutamyl-L-lysine <=> UDPMurNAc(oyl-L-Ala-D-gamma-Glu-L-Lys-D-Ala-D-Ala). ATP + UDP-N-acetylmuramoyl-L-alanyl-gamma-D-glutamyl-L-lysine + D-Alanyl-D-alanine <=> ADP + Orthophosphate + UDPMurNAc(oyl-L-Ala-D-gamma-Glu-L-Lys-D-Ala-D-Ala) (R04573, EC 6.3.2.10). Catalysed by UDP-N-acetylmuramoyl-tripeptide--D-alanyl-D-alanine ligase: EI981_08590.
UDPMurNAc(oyl-L-Ala-D-gamma-Glu-L-Lys-D-Ala-D-Ala) <=> MurAc(oyl-L-Ala-D-gamma-Glu-L-Lys-D-Ala-D-Ala)-diphospho-undecaprenol. UDPMurNAc(oyl-L-Ala-D-gamma-Glu-L-Lys-D-Ala-D-Ala) + di-trans,poly-cis-Undecaprenyl phosphate <=> UMP + MurAc(oyl-L-Ala-D-gamma-Glu-L-Lys-D-Ala-D-Ala)-diphospho-undecaprenol (R05629, EC 2.7.8.13). Catalysed by phospho-N-acetylmuramoyl-pentapeptide-transferase: EI981_08595.
MurAc(oyl-L-Ala-D-gamma-Glu-L-Lys-D-Ala-D-Ala)-diphospho-undecaprenol <=> Undecaprenyl-diphospho-N-acetylmuramoyl-(N-acetylglucosamine)-L-alanyl-gamma-D-glutamyl-L-lysyl-D-alanyl-D-alanine. MurAc(oyl-L-Ala-D-gamma-Glu-L-Lys-D-Ala-D-Ala)-diphospho-undecaprenol + UDP-N-acetyl-alpha-D-glucosamine <=> Undecaprenyl-diphospho-N-acetylmuramoyl-(N-acetylglucosamine)-L-alanyl-gamma-D-glutamyl-L-lysyl-D-alanyl-D-alanine + UDP (R05662, EC 2.4.1.227). Catalysed by UDP-N-acetylglucosamine--N-acetylmuramyl-(pentapeptide) pyrophosphoryl-undecaprenol N-acetylglucosamine transferase: murG.
XTP <=> Xanthosine 5'-phosphate. XTP + H2O <=> Xanthosine 5'-phosphate + Diphosphate (R02720, EC 3.6.1.66). Catalysed by XTP/dITP diphosphohydrolase: EI981_23365.
Pantetheine <=> Pantetheine 4'-phosphate. ATP + Pantetheine <=> ADP + Pantetheine 4'-phosphate (R02971, EC 2.7.1.33). Catalysed by type III pantothenate kinase: EI981_00325.
3-Mercaptolactate <=> Mercaptopyruvate. 3-Mercaptolactate + NAD+ <=> Mercaptopyruvate + NADH + H+ (R03104, EC 1.1.1.27). Catalysed by L-lactate dehydrogenase: EI981_11680.
UDP-N-acetylmuramoyl-L-alanine <=> UDP-N-acetylmuramate. ATP + UDP-N-acetylmuramate + L-Alanine <=> ADP + Orthophosphate + UDP-N-acetylmuramoyl-L-alanine (R03193, EC 6.3.2.8). Catalysed by UDP-N-acetylmuramate--alanine ligase: EI981_23125.
O-Acetyl-L-homoserine <=> L-Cystathionine. O-Acetyl-L-homoserine + L-Cysteine <=> L-Cystathionine + Acetate (R03217, EC 2.5.1.48). Catalysed by cystathionine gamma-synthase: EI981_15635, EI981_20945.
4-Trimethylammoniobutanal <=> 4-Trimethylammoniobutanoate. 4-Trimethylammoniobutanal + NAD+ + H2O <=> 4-Trimethylammoniobutanoate + NADH + H+ (R03283, EC 1.2.1.3). Catalysed by aldehyde dehydrogenase (NAD+): EI981_02340.
3-Hydroxyphenylacetate <=> 3,4-Dihydroxyphenylacetate. 3-Hydroxyphenylacetate + Oxygen + NADH + H+ <=> 3,4-Dihydroxyphenylacetate + NAD+ + H2O (R03299, EC 1.14.14.9). Catalysed by 4-hydroxyphenylacetate 3-monooxygenase: EI981_20145.
2',3'-Cyclic AMP <=> 3'-AMP. 2',3'-Cyclic AMP + H2O <=> 3'-AMP (R03537, EC 3.1.4.16). Catalysed by 2',3'-cyclic-nucleotide 2'-phosphodiesterase / 3'-nucleotidase: EI981_27295; 2',3'-cyclic-nucleotide 2'-phosphodiesterase: EI981_17420.
3'-AMP <=> Adenosine. 3'-AMP + H2O <=> Adenosine + Orthophosphate (R01562, EC 3.1.3.6). Catalysed by 2',3'-cyclic-nucleotide 2'-phosphodiesterase / 3'-nucleotidase: EI981_27295.
2',3'-Cyclic UMP <=> 3'-UMP. 2',3'-Cyclic UMP + H2O <=> 3'-UMP (R03538, EC 3.1.4.16). Catalysed by 2',3'-cyclic-nucleotide 2'-phosphodiesterase / 3'-nucleotidase: EI981_27295; 2',3'-cyclic-nucleotide 2'-phosphodiesterase: EI981_17420.
3'-UMP <=> Uridine. 3'-UMP + H2O <=> Uridine + Orthophosphate (R01877, EC 3.1.3.6). Catalysed by 2',3'-cyclic-nucleotide 2'-phosphodiesterase / 3'-nucleotidase: EI981_27295.
Carbamate <=> Carbamoyl phosphate. ATP + Carbamate <=> ADP + Carbamoyl phosphate (R01395, EC 2.7.2.2, 6.3.5.5). Catalysed by carbamate kinase: arcC; carbamoyl-phosphate synthase large subunit: EI981_08745; carbamoyl-phosphate synthase small subunit: EI981_08740.
L-Selenocysteine <=> L-Alanine + Hydrogen selenide. L-Selenocysteine + Reduced acceptor <=> Hydrogen selenide + L-Alanine + Acceptor (R03599, EC 4.4.1.16). Catalysed by cysteine desulfurase / selenocysteine lyase: EI981_15565, EI981_20750.
Hydrogen selenide <=> Selenophosphoric acid. ATP + Hydrogen selenide + H2O <=> AMP + Selenophosphoric acid + Orthophosphate (R03595, EC 2.7.9.3). Catalysed by selenide, water dikinase: selD (EI981_23625).
Selenophosphoric acid <=> L-Selenocysteinyl-tRNA(Sec). L-Seryl-tRNA(Sec) + Selenophosphoric acid <=> L-Selenocysteinyl-tRNA(Sec) + Orthophosphate (R08219, EC 2.9.1.1). Catalysed by L-seryl-tRNA(Ser) seleniumtransferase: EI981_07115.
Glutaminyl-tRNA <=> L-Glutamine. ATP + L-Glutamine + tRNA(Gln) <=> AMP + Diphosphate + Glutaminyl-tRNA (R03652, EC 6.1.1.18). Catalysed by glutaminyl-tRNA synthetase: EI981_26765.
Phylloquinone <=> Phylloquinol. Phylloquinone + NADH + H+ <=> Phylloquinol + NAD+ (R03816, EC 1.6.5.2). Catalysed by NAD(P)H dehydrogenase (quinone): EI981_27505; NAD(P)H dehydrogenase (quinone): EI981_03205.
Glutaminyl-tRNA <=> L-Glutamyl-tRNA(Gln). Glutaminyl-tRNA + L-Glutamate + Orthophosphate + ADP <=> L-Glutamyl-tRNA(Gln) + L-Glutamine + ATP + H2O (R03905, EC 6.3.5.7). Catalysed by aspartyl-tRNA(Asn)/glutamyl-tRNA(Gln) amidotransferase subunit A: gatA (EI981_24275); aspartyl-tRNA(Asn)/glutamyl-tRNA(Gln) amidotransferase subunit B: gatB (EI981_24270); aspartyl-tRNA(Asn)/glutamyl-tRNA(Gln) amidotransferase subunit C: gatC (EI981_24280).
L-Glutamyl-tRNA(Gln) <=> L-Glutamate. ATP + L-Glutamate + tRNA(Gln) <=> AMP + Diphosphate + L-Glutamyl-tRNA(Gln) (R03651, EC 6.1.1.24). Catalysed by nondiscriminating glutamyl-tRNA synthetase: EI981_25620.
2',3'-Cyclic CMP <=> 3'-CMP. 2',3'-Cyclic CMP + H2O <=> 3'-CMP (R03929, EC 3.1.4.16). Catalysed by 2',3'-cyclic-nucleotide 2'-phosphodiesterase / 3'-nucleotidase: EI981_27295; 2',3'-cyclic-nucleotide 2'-phosphodiesterase: EI981_17420.
3'-CMP <=> Cytidine. 3'-CMP + H2O <=> Cytidine + Orthophosphate (R02370, EC 3.1.3.6). Catalysed by 2',3'-cyclic-nucleotide 2'-phosphodiesterase / 3'-nucleotidase: EI981_27295.
2-Hydroxyglutarate <=> 2-Hydroxyglutaryl-CoA. Acetyl-CoA + 2-Hydroxyglutarate <=> Acetate + 2-Hydroxyglutaryl-CoA (R04000, EC 2.8.3.12). Catalysed by glutaconate CoA-transferase, subunit A: EI981_26470; glutaconate CoA-transferase, subunit B: EI981_26465.
2-Aminoethylphosphonate <=> Phosphonoacetaldehyde. 2-Aminoethylphosphonate + Pyruvate <=> Phosphonoacetaldehyde + L-Alanine (R04152, EC 2.6.1.37). Catalysed by 2-aminoethylphosphonate-pyruvate transaminase: phnW (EI981_01415), EI981_13665.
Globoside <=> alpha-D-Galactosyl-(1->4)-beta-D-galactosyl-(1->4)-beta-D-glucosyl-(1<->1)-ceramide. alpha-D-Galactosyl-(1->4)-beta-D-galactosyl-(1->4)-beta-D-glucosyl-(1<->1)-ceramide + N-Acetyl-D-galactosamine <=> Globoside + H2O (R04184, EC 3.2.1.52). Catalysed by hexosaminidase: EI981_02605, EI981_18290.
alpha-D-Galactosyl-(1->4)-beta-D-galactosyl-(1->4)-beta-D-glucosyl-(1<->1)-ceramide <=> Lactosylceramide. alpha-D-Galactosyl-(1->4)-beta-D-galactosyl-(1->4)-beta-D-glucosyl-(1<->1)-ceramide + H2O <=> D-Galactose + Lactosylceramide (R03618, EC 3.2.1.22). Catalysed by alpha-galactosidase: EI981_01475, EI981_16675; alpha-galactosidase: EI981_18220, EI981_22875.
N-Acetyl-D-galactosaminyl-(N-acetylneuraminyl)-D-galactosyl-D-glucosylceramide <=> GM3. N-Acetyl-D-galactosaminyl-(N-acetylneuraminyl)-D-galactosyl-D-glucosylceramide + H2O <=> GM3 + N-Acetyl-D-galactosamine (R04586, EC 3.2.1.52). Catalysed by hexosaminidase: EI981_02605, EI981_18290.
GM3 <=> Lactosylceramide. Lactosylceramide + N-Acetylneuraminate <=> GM3 + H2O (R03491, EC 3.2.1.18). Catalysed by sialidase-1: EI981_21700.
5-Hydroxyindoleacetaldehyde <=> 5-Hydroxyindoleacetate. 5-Hydroxyindoleacetaldehyde + NAD+ + H2O <=> 5-Hydroxyindoleacetate + H+ + NADH (R04903, EC 1.2.1.3). Catalysed by aldehyde dehydrogenase (NAD+): EI981_02340.
L-Selenocysteine <=> L-Selenocystathionine. O-Phosphorylhomoserine + L-Selenocysteine <=> L-Selenocystathionine + Orthophosphate (R04944, EC 2.5.1.48). Catalysed by cystathionine gamma-synthase: EI981_15635, EI981_20945.
L-Selenocystathionine <=> Selenohomocysteine. L-Selenocystathionine + H2O <=> Selenohomocysteine + Ammonia + Pyruvate (R04941, EC 4.4.1.13). Catalysed by cysteine-S-conjugate beta-lyase: EI981_20940; cysteine-S-conjugate beta-lyase: EI981_03605, EI981_11075, EI981_15630.
Selenohomocysteine <=> L-Selenomethionine. Selenohomocysteine + 5-Methyltetrahydropteroyltri-L-glutamate <=> L-Selenomethionine + Tetrahydropteroyltri-L-glutamate (R09365, EC 2.1.1.13, 2.1.1.14). Catalysed by 5-methyltetrahydrofolate--homocysteine methyltransferase: metH; 5-methyltetrahydropteroyltriglutamate--homocysteine methyltransferase: metE; methionine synthase / methylenetetrahydrofolate reductase (NADH): EI981_09310.
L-Selenomethionine <=> Selenomethionyl-tRNA(Met). ATP + L-Selenomethionine + tRNA(Met) <=> AMP + Diphosphate + Selenomethionyl-tRNA(Met) (R04773, EC 6.1.1.10). Catalysed by methionyl-tRNA synthetase: metG (EI981_09740), EI981_21385.
L-Selenocysteine <=> L-Selenocystathionine. O-Succinyl-L-homoserine + L-Selenocysteine <=> L-Selenocystathionine + Succinate (R04946, EC 2.5.1.48). Catalysed by cystathionine gamma-synthase: EI981_15635, EI981_20945.
GA2 <=> Lactosylceramide. GA2 + H2O <=> Lactosylceramide + N-Acetyl-D-galactosamine (R03492, EC 3.2.1.52). Catalysed by hexosaminidase: EI981_02605, EI981_18290.
2',3'-Cyclic GMP <=> Guanosine 3'-phosphate. 2',3'-Cyclic GMP + H2O <=> Guanosine 3'-phosphate (R05135, EC 3.1.4.16). Catalysed by 2',3'-cyclic-nucleotide 2'-phosphodiesterase / 3'-nucleotidase: EI981_27295; 2',3'-cyclic-nucleotide 2'-phosphodiesterase: EI981_17420.
Guanosine 3'-phosphate <=> Guanosine. Guanosine 3'-phosphate + H2O <=> Guanosine + Orthophosphate (R02148, EC 3.1.3.6). Catalysed by 2',3'-cyclic-nucleotide 2'-phosphodiesterase / 3'-nucleotidase: EI981_27295.
Ethanol <=> Acetaldehyde. Ethanol + 2 Ferricytochrome c <=> 2 Ferrocytochrome c + Acetaldehyde + 2 H+ (R05198, EC 1.1.2.8). Catalysed by alcohol dehydrogenase (cytochrome c): EI981_12625.
trans-3-Chloroacrylic acid <=> trans-3-Chloroallyl aldehyde. trans-3-Chloroallyl aldehyde + H2O <=> trans-3-Chloroacrylic acid + 2 H+ (R05237, EC 1.2.1.3). Catalysed by aldehyde dehydrogenase (NAD+): EI981_02340.
trans-3-Chloroallyl aldehyde <=> trans-3-Chloro-2-propene-1-ol. trans-3-Chloro-2-propene-1-ol + NAD+ <=> trans-3-Chloroallyl aldehyde + NADH + H+ (R05233, EC 1.1.1.1). Catalysed by acetaldehyde dehydrogenase / alcohol dehydrogenase: EI981_09650.
cis-3-Chloroacrylic acid <=> cis-3-Chloroallyl aldehyde. cis-3-Chloroallyl aldehyde + H2O <=> cis-3-Chloroacrylic acid + 2 H+ (R05238, EC 1.2.1.3). Catalysed by aldehyde dehydrogenase (NAD+): EI981_02340.
cis-3-Chloroallyl aldehyde <=> cis-3-Chloro-2-propene-1-ol. cis-3-Chloro-2-propene-1-ol + NAD+ <=> cis-3-Chloroallyl aldehyde + NADH + H+ (R05234, EC 1.1.1.1). Catalysed by acetaldehyde dehydrogenase / alcohol dehydrogenase: EI981_09650.
Chloroacetic acid <=> Chloroacetaldehyde. Chloroacetaldehyde + NAD+ + H2O <=> Chloroacetic acid + NADH + H+ (R05286, EC 1.2.1.3). Catalysed by aldehyde dehydrogenase (NAD+): EI981_02340.
Chloroacetaldehyde <=> 2-Chloroethanol. 2-Chloroethanol + 2 Ferricytochrome c <=> Chloroacetaldehyde + 2 Ferrocytochrome c + 2 H+ (R05285, EC 1.1.2.8). Catalysed by alcohol dehydrogenase (cytochrome c): EI981_12625.
Chloroacetic acid <=> Glycolate. Chloroacetic acid + H2O <=> Glycolate + Hydrochloric acid (R05287, EC 3.8.1.2). Catalysed by 2-haloacid dehalogenase: EI981_16280, EI981_18380.
4-Chlorocatechol <=> 5-Chloro-2-hydroxymuconic semialdehyde. 4-Chlorocatechol + Oxygen <=> 5-Chloro-2-hydroxymuconic semialdehyde (R05406, EC 1.13.11.2). Catalysed by catechol 2,3-dioxygenase: EI981_11810.
Cobalt-precorrin 3 <=> Cobalt-precorrin 4. Cobalt-precorrin 3 + S-Adenosyl-L-methionine <=> Cobalt-precorrin 4 + S-Adenosyl-L-homocysteine (R05809, EC 2.1.1.131). Catalysed by precorrin-3B C17-methyltransferase / cobalt-factor III methyltransferase: EI981_14305.
(R)-Lipoate <=> Lipoyl-AMP. ATP + (R)-Lipoate <=> Diphosphate + Lipoyl-AMP (R07770, EC 6.3.1.20). Catalysed by lipoate---protein ligase: EI981_12340, EI981_21625.
scyllo-Inositol <=> 2,4,6/3,5-Pentahydroxycyclohexanone. scyllo-Inositol + NADP+ <=> 2,4,6/3,5-Pentahydroxycyclohexanone + NADPH + H+ (R09954, EC 1.1.1.-). Catalysed by scyllo-inositol 2-dehydrogenase (NADP+): EI981_05320.
Linamarin <=> Acetone cyanohydrin. Linamarin + H2O <=> Acetone cyanohydrin + beta-D-Glucose (R10040, EC 3.2.1.21). Catalysed by beta-glucosidase: EI981_00885, EI981_00890, EI981_01760, bglX, EI981_06415, EI981_07265, EI981_07515, EI981_07750, EI981_16815, EI981_18850.
Propane-1,2-diol <=> Hydroxyacetone. Propane-1,2-diol + NAD+ <=> Hydroxyacetone + NADH + H+ (R10717, EC 1.1.1.6). Catalysed by glycerol dehydrogenase: EI981_10645, EI981_21130.
(S)-2-Aminobutanoate <=> 2-Oxobutanoate. (S)-2-Aminobutanoate + 2-Oxoglutarate <=> 2-Oxobutanoate + L-Glutamate (R10991, EC 2.6.1.42). Catalysed by branched-chain amino acid aminotransferase: EI981_10870, ilvE.
(S)-2-Aminobutanoate <=> 2-Oxobutanoate. L-Alanine + 2-Oxobutanoate <=> Pyruvate + (S)-2-Aminobutanoate (R10992, EC 2.6.1.44). Catalysed by alanine-glyoxylate transaminase / (R)-3-amino-2-methylpropionate-pyruvate transaminase: EI981_03285.
(S)-2-Aminobutanoate <=> gamma-L-Glutamyl-L-2-aminobutyrate. ATP + L-Glutamate + (S)-2-Aminobutanoate <=> ADP + Orthophosphate + gamma-L-Glutamyl-L-2-aminobutyrate (R10993, EC 6.3.2.2). Catalysed by glutamate---cysteine ligase: gshB.
(R)-Lipoate <=> Enzyme N6-(lipoyl)lysine. ATP + (R)-Lipoate + [Lipoyl-carrier protein]-L-lysine <=> Protein N6-(lipoyl)lysine + AMP + Diphosphate (R11143, EC 6.3.1.20). Catalysed by lipoate---protein ligase: EI981_12340, EI981_21625.
Isomaltose <=> D-Glucose. Isomaltose + H2O <=> alpha-D-Glucose + D-Glucose (R01718, EC 3.2.1.10). Catalysed by oligo-1,6-glucosidase: EI981_24670.
Acyl-[acyl-carrier protein] <=> Acyl phosphate. Acyl-[acyl-carrier protein] + Orthophosphate <=> Acyl phosphate + Acyl-carrier protein (R12240, EC 2.3.1.274). Catalysed by phosphate acyltransferase: plsX (EI981_18040).
(R)-Lipoate <=> Lipoylprotein. ATP + (R)-Lipoate + Glycine cleavage system H <=> Lipoylprotein + AMP + Diphosphate (R12433, EC 6.3.1.20). Catalysed by lipoate---protein ligase: EI981_12340, EI981_21625.
Dihydrolipoate <=> Dihydrolipoyl-AMP. ATP + Dihydrolipoate <=> Dihydrolipoyl-AMP + Diphosphate (R12434). Catalysed by lipoate---protein ligase: EI981_12340, EI981_21625.
Daidzin <=> Daidzein. Daidzin + H2O <=> Daidzein + beta-D-Glucose (R13051, EC 3.2.1.21). Catalysed by beta-glucosidase: EI981_00885, EI981_00890, EI981_01760, bglX, EI981_06415, EI981_07265, EI981_07515, EI981_07750, EI981_16815, EI981_18850.
Acyl-[acyl-carrier protein] + Malonyl-[acyl-carrier protein] <=> 3-Oxoacyl-[acyl-carrier protein] + CO2 + Acyl-carrier protein (R02768, EC 2.3.1.179). Catalysed by 3-oxoacyl-[acyl-carrier-protein] synthase II: fabF.

Other genes on the map:
atpB (EI981_26615): ATP synthase F0 subunit A [K02108]
atpF (EI981_26605): ATP synthase F0 subunit B [K02109]
EI981_26610: F0F1 ATP synthase subunit C [K02110]
EI981_26595: F0F1 ATP synthase subunit alpha [K02111; EC 7.1.2.2, 7.2.2.1]
atpD (EI981_26585): F0F1 ATP synthase subunit beta [K02112; EC 7.1.2.2, 7.2.2.1]
EI981_26600: F0F1 ATP synthase subunit delta [K02113]
EI981_26580: F0F1 ATP synthase subunit epsilon [K02114]
EI981_26590: F0F1 ATP synthase subunit gamma [K02115]
ctaD (EI981_03405): cytochrome c oxidase subunit I [K02274; EC 7.1.1.9]
coxB (EI981_03400): cytochrome c oxidase subunit II [K02275; EC 7.1.1.9]
EI981_21035: cytochrome C oxidase subunit II [K02275; EC 7.1.1.9]
EI981_03410: cytochrome (ubi)quinol oxidase subunit III [K02276; EC 7.1.1.9]
EI981_03415: cytochrome C oxidase subunit IV [K02277; EC 7.1.1.9]
cyoC (EI981_18730): cytochrome o ubiquinol oxidase subunit III [K02299]
EI981_18725: cytochrome o ubiquinol oxidase subunit IV [K02300]
EI981_07175: L-fucose mutarotase [K02431; EC 5.1.3.29]
EI981_20810: glucosamine-6-phosphate deaminase [K02564; EC 3.5.99.6]
nagB (EI981_23435): glucosamine-6-phosphate deaminase [K02564; EC 3.5.99.6]
EI981_09150: carboxypeptidase [K03693]
EI981_03315: 6-phosphogluconate dehydrogenase [K03885; EC 1.6.5.9]
EI981_04995: pyridine nucleotide-disulfide oxidoreductase [K03885; EC 1.6.5.9]
EI981_23715: NAD(P)/FAD-dependent oxidoreductase [K03885; EC 1.6.5.9]
EI981_26970: NAD(P)/FAD-dependent oxidoreductase [K03885; EC 1.6.5.9]
EI981_10460: ubiquinol-cytochrome c reductase iron-sulfur subunit [K03886; EC 7.1.1.8]
EI981_10465: cytochrome b6 [K03887; EC 7.1.1.8]
EI981_10470: c-type cytochrome [K03888; EC 7.1.1.8]
EI981_23890: penicillin-binding protein 2 [K05515; EC 3.4.16.4]
EI981_00425: D-alanyl-D-alanine carboxypeptidase [K07258; EC 3.4.16.4]
EI981_10045: D-alanyl-D-alanine carboxypeptidase [K07258; EC 3.4.16.4]
EI981_10140: D-alanyl-D-alanine carboxypeptidase [K07258; EC 3.4.16.4]
EI981_14920: D-alanyl-D-alanine carboxypeptidase family protein [K07260; EC 3.4.17.14]
EI981_23295: hypothetical protein [K07260; EC 3.4.17.14]
EI981_26800: D-alanyl-D-alanine carboxypeptidase family protein [K07260; EC 3.4.17.14]
EI981_08580: stage V sporulation protein D [K08384]
EI981_11425: PASTA domain-containing protein [K08724]
crtI (EI981_26715): phytoene desaturase [K10210; EC 1.14.99.44]
EI981_11205: PBP1A family penicillin-binding protein [K12555; EC 2.4.99.28, 3.4.16.4]
EI981_08900: thiosulfate dehydrogenase (quinone) large subunit [K16937; EC 1.8.5.2]
EI981_00540: PBP1A family penicillin-binding protein [K21464; EC 2.4.99.28, 3.4.16.4]
tdc (EI981_13145): tyrosine decarboxylase [K22330; EC 4.1.1.25]

Modules complete in this genome:
Lysine biosynthesis, DAP dehydrogenase pathway, aspartate => lysine (M00526)
Lysine biosynthesis, DAP aminotransferase pathway, aspartate => lysine (M00527)
Valine/isoleucine biosynthesis, pyruvate => valine / 2-oxobutanoate => isoleucine (M00019)
Serine biosynthesis, glycerate-3P => serine (M00020)
Cysteine biosynthesis, serine => cysteine (M00021)
Shikimate pathway, phosphoenolpyruvate + erythrose-4P => chorismate (M00022)
Riboflavin biosynthesis, plants and bacteria, GTP => riboflavin/FMN/FAD (M00125)
Tetrahydrofolate biosynthesis, GTP => THF (M00126)
C10-C20 isoprenoid biosynthesis, bacteria (M00364)
Histidine biosynthesis, PRPP => histidine (M00026)
Ornithine biosynthesis, glutamate => ornithine (M00028)
De novo purine biosynthesis, PRPP + glutamine => IMP (M00048)
Adenine ribonucleotide biosynthesis, IMP => ADP,ATP (M00049)
Guanine ribonucleotide biosynthesis, IMP => GDP,GTP (M00050)
Pyrimidine ribonucleotide biosynthesis, UMP => UDP/UTP,CDP/CTP (M00052)
Deoxyribonucleotide biosynthesis, ADP/GDP/CDP/UDP => dATP/dGTP/dCTP/dUTP (M00053)
beta-Oxidation, acyl-CoA synthesis (M00086)
Polyamine biosynthesis, arginine => agmatine => putrescine => spermidine (M00133)
C1-unit interconversion, prokaryotes (M00140)
Citrate cycle, first carbon oxidation, oxaloacetate => 2-oxoglutarate (M00010)
Citrate cycle, second carbon oxidation, 2-oxoglutarate => oxaloacetate (M00011)
Glycolysis, core module involving three-carbon compounds (M00002)
PRPP biosynthesis, ribose-5P => PRPP (M00005)
Pentose phosphate pathway, oxidative phase, glucose-6P => ribulose-5P (M00006)
Glycolysis (Embden-Meyerhof pathway), glucose => pyruvate (M00001)
NAD biosynthesis, aspartate => quinolinate => NAD (M00115)
Pantothenate biosynthesis, valine/L-aspartate => pantothenate (M00119)
Citrate cycle (TCA cycle, Krebs cycle) (M00009)
Proline biosynthesis, glutamate => proline (M00015)
Methionine biosynthesis, aspartate => homoserine => methionine (M00017)
Threonine biosynthesis, aspartate => homoserine => threonine (M00018)
Coenzyme A biosynthesis, pantothenate => CoA (M00120)
Heme biosynthesis, plants and bacteria, glutamate => heme (M00121)
Cobalamin biosynthesis, cobyrinate a,c-diamide => cobalamin (M00122)
C5 isoprenoid biosynthesis, non-mevalonate pathway (M00096)
Cytochrome bc1 complex respiratory unit (M00151)
Cytochrome c oxidase, prokaryotes (M00155)
UDP-Glc biosynthesis, Glc => UDP-Glc (M00549)
Galactose degradation, Leloir pathway, galactose => alpha-D-glucose-1P (M00632)
Cytochrome aa3-600 menaquinol oxidase (M00416)
UDP-Gal biosynthesis, Gal => UDP-Gal (M00554)
Isoleucine biosynthesis, threonine => 2-oxobutanoate => isoleucine (M00570)
Galacturonate degradation, bacteria, galacturonate => pyruvate + glyceraldehyde-3P (M00631)
F-type ATPase, prokaryotes and chloroplasts (M00157)
Phosphate acetyltransferase-acetate kinase pathway, acetyl-CoA => acetate (M00579)
Leucine biosynthesis, 2-oxoisovalerate => 2-oxoisocaproate (M00432)
Fatty acid biosynthesis, initiation (M00082)
Fatty acid biosynthesis, elongation (M00083)
Pyruvate oxidation, pyruvate => acetyl-CoA (M00307)
Phosphatidylethanolamine (PE) biosynthesis, PA => PS => PE (M00093)
Arginine biosynthesis, ornithine => arginine (M00844)
dTDP-L-Rha biosynthesis, Glc-1P => dTDP-L-Rha (M00793)
Glycogen biosynthesis, glucose-1P => glycogen/starch (M00854)
Lipoic acid biosynthesis, plants and bacteria, octanoyl-ACP => dihydrolipoyl-E2/H (M00881)
Molybdenum cofactor biosynthesis, GTP => molybdenum cofactor (M00880)
Pyrimidine deoxyribonucleotide biosynthesis, UDP => dTTP (M00938)
Heme biosynthesis, bacteria, glutamyl-tRNA => coproporphyrin III => heme (M00926)
UDP-GlcNAc biosynthesis, prokaryotes, Fru-6P => UDP-GlcNAc (M00909)
Pyridoxal phosphate biosynthesis, R5P + glyceraldehyde-3P + glutamine => pyridoxal-P (M00916)
Thiamine salvage pathway, HMP/HET => TMP (M00899)
UDP-MurNAc biosynthesis, Fru-6P => UDP-MurNAc (M00995)
PreQ1 biosynthesis, GTP => 7-Aminomethyl-7-deazaguanine (M00988)
GDP-D-Rha biosynthesis, GDP-Man => GDP-D-Rha (M01018)

Related pathways:
Glycolysis / Gluconeogenesis; Citrate cycle (TCA cycle); Pentose phosphate pathway; Pentose and glucuronate interconversions; Fructose and mannose metabolism; Galactose metabolism; Ascorbate and aldarate metabolism; Fatty acid biosynthesis; Fatty acid degradation; Mycolic acid biosynthesis; Ubiquinone and other terpenoid-quinone biosynthesis; Oxidative phosphorylation; Arginine biosynthesis; Purine metabolism; Pyrimidine metabolism; Alanine, aspartate and glutamate metabolism; Glycine, serine and threonine metabolism; Monobactam biosynthesis; Cysteine and methionine metabolism; Valine, leucine and isoleucine degradation; Valine, leucine and isoleucine biosynthesis; Lysine biosynthesis; Lysine degradation; Arginine and proline metabolism; Carbapenem biosynthesis; Prodigiosin biosynthesis; Histidine metabolism; Tyrosine metabolism; Phenylalanine metabolism; Chlorocyclohexane and chlorobenzene degradation; Benzoate degradation; Tryptophan metabolism; Phenylalanine, tyrosine and tryptophan biosynthesis; Novobiocin biosynthesis; beta-Alanine metabolism; Taurine and hypotaurine metabolism; Phosphonate and phosphinate metabolism; Selenocompound metabolism; Cyanoamino acid metabolism; D-Amino acid metabolism; Glutathione metabolism; Starch and sucrose metabolism; Other glycan degradation; Amino sugar and nucleotide sugar metabolism; Streptomycin biosynthesis; Polyketide sugar unit biosynthesis; Acarbose and validamycin biosynthesis; Biosynthesis of various nucleotide sugars; O-Antigen repeat unit biosynthesis; Exopolysaccharide biosynthesis; Peptidoglycan biosynthesis; Teichoic acid biosynthesis; Glycerolipid metabolism; Inositol phosphate metabolism; Glycerophospholipid metabolism; alpha-Linolenic acid metabolism; Sphingolipid metabolism; Pyruvate metabolism; Xylene degradation; Chloroalkane and chloroalkene degradation; Naphthalene degradation; Aminobenzoate degradation; Glyoxylate and dicarboxylate metabolism; Propanoate metabolism; Styrene degradation; Butanoate metabolism; C5-Branched dibasic acid metabolism; One carbon pool by folate; Methane metabolism; Carbon fixation by Calvin cycle; Other carbon fixation pathways; Thiamine metabolism; Riboflavin metabolism; Vitamin B6 metabolism; Nicotinate and nicotinamide metabolism; Pantothenate and CoA biosynthesis; Biotin metabolism; Lipoic acid metabolism; Folate biosynthesis; Porphyrin metabolism; Terpenoid backbone biosynthesis; Carotenoid biosynthesis; Pinene, camphor and geraniol degradation; Nitrogen metabolism; Sulfur metabolism; Degradation of flavonoids; Steroid degradation; Biosynthesis of various antibiotics; Biosynthesis of various plant secondary metabolites
